One subsystem of Path2Models BMID000000142421, a genome-scale metabolic model of Enterobacter aerogenes EA1509E: 6 reactions and 11 genes.
The model assigns no subsystems; reactions are grouped by the KEGG pathway of their KEGG reaction, so a group may be only a fragment of its pathway. Arrows are two-way because the pipeline did not curate directions.

- H(+) + NADH(2-) + acetoacetyl-CoA(4-) <=> (S)-3-hydroxybutanoyl-CoA(4-) + NAD(+) in the intracellular. (S)-3-Hydroxybutanoyl-CoA:NAD+ oxidoreductase (EC 1.1.1.157, 1.1.1.211, 1.1.1.35), encoded by ST548_p4668 or ST548_p8172 or ST548_p6672 or ST548_p7274 or ST548_p7826.
- H2O + crotonoyl-CoA(4-) <=> (S)-3-hydroxybutanoyl-CoA(4-) in the intracellular. (S)-3-Hydroxybutanoyl-CoA hydro-lyase (EC 4.2.1.-, 4.2.1.116, 4.2.1.17, 4.2.1.55), encoded by ST548_p4668 or ST548_p7276 or ST548_p8172.
- H(+) + NADH(2-) + crotonoyl-CoA(4-) <=> butanoyl-CoA + NAD(+) in the intracellular. Butanoyl-CoA:(acceptor) 2,3-oxidoreductase (EC 1.3.1.44, 1.3.8.1, 1.3.99.2), encoded by ST548_p5454.
- CoA + acetoacetyl-CoA(4-) <=> 2 acetyl-CoA(4-) in the intracellular. Acetyl-CoA:acetyl-CoA C-acetyltransferase (EC 2.3.1.16, 2.3.1.9), encoded by ST548_p3520 or ST548_p6673.
- 2 H(+) + 2-oxoadipate(2-) + Enzyme N6-(lipoyl)lysine <=> CO(2) + [Dihydrolipoyllysine-residue succinyltransferase] S-glutaryldihydrolipoyllysine in the intracellular. 2-Oxoadipate:lipoamde 2-oxidoreductase(decarboxylating and acceptor-succinylating) (EC 1.2.4.2), encoded by ST548_p5922.
- dihydrolipoylprotein + glutaryl-CoA(5-) <=> CoA + [Dihydrolipoyllysine-residue succinyltransferase] S-glutaryldihydrolipoyllysine in the intracellular. Glutaryl-CoA:dihydrolipoamide S-succinyltransferase (EC 2.3.1.61), encoded by ST548_p5923.

Genes: ST548_p4668, ST548_p8172, ST548_p6672, ST548_p7274, ST548_p7826, ST548_p7276, ST548_p3520, ST548_p6673, ST548_p5922, ST548_p5923, ST548_p5454

Subsystem: Lysine degradation